2-methyladeninyl adenosylcobamide biosynthesis from adenosylcobinamide-GDP in an organism or community that the file does not name
Subsystem of gapseq_com (YunliEricHsieh/IMIC), a genome-scale metabolic model of an organism or community that the file does not name. It holds 3 reactions and 2 genes.
The model file names no subsystems; reactions are grouped by the subsystem or pathway that their identifiers have in BiGG, VMH, KEGG or MetaCyc, so a group may be only a fragment of its pathway.

1. Nicotinate-nucleotide:dimethylbenzimidazole phospho-D-ribosyltransferase (MNXR101979_c8)
   Nicotinate ribonucleotide-c0 + Dimethylbenzimidazole-c0 → H+-c0 + alpha-Ribazole 5'-phosphate-c0 + Niacin-c0  (c 8)
   Genes: HLX50_12195

2. Nicotinate-nucleotide:dimethylbenzimidazole phospho-D-ribosyltransferase (MNXR101979_c8_r)
   H+-c0 + alpha-Ribazole 5'-phosphate-c0 + Niacin-c0 → Nicotinate ribonucleotide-c0 + Dimethylbenzimidazole-c0  (c 8)
   Genes: HLX50_09400

3. Nicotinate-nucleotide 5-hydroxybenzimidazole phosphoribosyltransferase (MNXR191146_c8)
   Nicotinate ribonucleotide-c0 + 5-hydroxybenzimidazole-c0 → H+-c0 + Niacin-c0 + N1-(5-Phospho-alpha-D-ribosyl)-5-hydroxybenzimidazole-c0  (c 8)